One subsystem of Sinorhizobium_meliloti_1021 (zoey-rw/soil_microbe_GEMs), a genome-scale metabolic model of Sinorhizobium meliloti 1021: 20 reactions and 24 genes.
The model file names no subsystems; reactions are grouped by the subsystem or pathway that their identifiers have in BiGG, VMH, KEGG or MetaCyc, so a group may be only a fragment of its pathway.

- NAD + Phosphate + Glyceraldehyde3-phosphate <=> NADH + H+ + 1,3-Bisphospho-D-glycerate in the cytoplasm. Glyceraldehyde 3-phosphate dehydrogenase (EC 1.2.1.13), encoded by COBRAProtein1260 [smc03979].
- ATP + 3-Phosphoglycerate <=> ADP + 1,3-Bisphospho-D-glycerate in the cytoplasm. Phosphoglycerate kinase (EC 2.7.2.3), encoded by COBRAProtein1261 [smc03981].
- 2-Phospho-D-glycerate <=> 3-Phosphoglycerate in the cytoplasm. Phosphoglycerate mutase (EC 5.4.2.4), encoded by COBRAProtein1128 [smc02838] or COBRAProtein455 [smc00006].
- 2-Phospho-D-glycerate <=> H2O + Phosphoenolpyruvate in the cytoplasm. Phosphopyruvate hydratase   Enolase (EC 4.2.1.11), encoded by COBRAProtein673 [smc01028].
- ADP + Phosphoenolpyruvate + H+ => ATP + Pyruvate in the cytoplasm. Pyruvate kinase (EC 2.7.1.40), encoded by COBRAProtein1270 [smc04005].
- Pyruvate + TPP + H+ => CO2 + 2-Hydroxyethyl-ThPP in the cytoplasm. Pyruvate dehydrogenase complex E1   thiamine diphosphate acetaldehyde transferase (EC 2.2.1.6), encoded by COBRAProtein675 [smc01031] and COBRAProtein674 [smc01030].
- Lipoamide + 2-Hydroxyethyl-ThPP <=> TPP + S-Acetyldihydrolipoamide in the cytoplasm. Pyruvate dehydrogenase complex E1   Pyruvate dehydrogenase (EC 1.2.4.1), encoded by COBRAProtein675 [smc01031] and COBRAProtein674 [smc01030].
- Pyruvate + TPP + H+ => CO2 + 2-Hydroxyethyl-ThPP in the cytoplasm. Acetolactone synthease   thiamine diphosphate acetaldehyde transferase (EC 2.2.1.6), encoded by COBRAProtein777 [smc01431] and (COBRAProtein776 [smc01430] or COBRAProtein1 [NonEssential]).
- Acetyl-CoA + Dihydrolipoamide <=> CoA + S-Acetyldihydrolipoamide in the cytoplasm. Pyruvate dehydrogenase complex E2   Dihydrolipoyl transacetylase (EC 2.3.1.12), encoded by COBRAProtein676 [smc01032].
- ATP + Oxaloacetate => ADP + CO2 + Phosphoenolpyruvate in the cytoplasm. Phosphoenolpyruvate carboxykinase (EC 4.1.1.49), encoded by COBRAProtein1060 [smc02562].
- Glyceraldehyde3-phosphate <=> Glycerone-phosphate in the cytoplasm. Triose phosphate isomerase (EC 5.3.1.1), encoded by COBRAProtein811 [smc01614] or COBRAProtein669 [smc01023].
- NAD + Dihydrolipoamide <=> NADH + H+ + Lipoamide in the cytoplasm. Pyruvate dehydrogenase complex E3   Dihydrolipoamide dehydrogenase (EC 1.8.1.4), encoded by COBRAProtein677 [smc01035].
- NAD + Dihydrolipoamide <=> NADH + H+ + Lipoamide in the cytoplasm. 2-oxoglutarate dehydrogenase E3 component (EC 1.8.1.4), encoded by COBRAProtein1035 [smc02487].
- NAD + Dihydrolipoamide <=> NADH + H+ + Lipoamide in the cytoplasm. Dihydrolipoamide dehydrogenase   branched chain amino acid catabolism (EC 1.8.1.4), encoded by COBRAProtein1200 [smc03204].
- Glucose-1-phosphate <=> D-glucose-6-phosphate in the cytoplasm. Glucose-1-phosphate phosphomutase (EC 5.4.2.2), encoded by COBRAProtein1252 [smc03925].
- D-glucose-6-phosphate <=> beta-D-Glucose 6-phosphate in the cytoplasm. Glucose-6-phosphate isomerase   reaction 2 (EC 5.1.3.15), encoded by COBRAProtein976 [smc02163].
- beta-D-Glucose 6-phosphate <=> D-fructose-6-phosphate in the cytoplasm. Glucose-6-phosphate isomerase   reaction 1 (EC 5.3.1.9), encoded by COBRAProtein976 [smc02163].
- D-glucose-6-phosphate <=> D-fructose-6-phosphate in the cytoplasm. D-Glucose-6-phosphate ketol-isomerase (EC 5.3.1.9), encoded by COBRAProtein933 [smc02042].
- H2O + NAD + Acetaldehyde => NADH + Acetate + 2 H+ in the cytoplasm. Acetaldehyde:NAD+ oxidoreductase (EC 1.2.1.3), encoded by COBRAProtein59 [sma0796] or COBRAProtein29 [sma0220].
- ATP + CoA + Acetate <=> PPi + AMP + Acetyl-CoA in the cytoplasm. Acetyl-CoA synthetase (EC 6.2.1.1), encoded by COBRAProtein1287 [smc04093].

Subsystem: Glycolysis / Gluconeogenesis